WT_bin_22_pep (JianfengLiu1/Biohydrogen_GEMs_iMeta): Glycine and Serine Metabolism
Organism: an organism or community that the file does not name
5 reactions and 5 genes.
The model file names no subsystems; reactions are grouped by the subsystem or pathway that their identifiers have in BiGG, VMH, KEGG or MetaCyc, so a group may be only a fragment of its pathway.

1. D-serine dehydrogenase (DSERDHr)
   NADP+ + D-Serine ⇌ 2-Aminomalonate semialdehyde + H+ + NADPH  (cytosol)
   Genes: WT_bin_22_GM001344

2. L-serine dehydrogenase (LSERDHr), EC 1.1.1.276
   NADP+ + L-Serine ⇌ 2-Aminomalonate semialdehyde + H+ + NADPH  (cytosol)
   Genes: WT_bin_22_GM001344

3. Phosphoglycerate dehydrogenase (PGCD), EC 1.1.1.95
   3-Phospho-D-glycerate + NAD+ → 3-Phosphohydroxypyruvate + H+ + NADH  (cytosol)
   Genes: WT_bin_22_GM001000

4. Phosphoserine transaminase (PSERT), EC 2.6.1.52
   3-Phosphohydroxypyruvate + L-Glutamate → 2-Oxoglutarate + O-Phospho-L-serine  (cytosol)
   Genes: WT_bin_22_GM000999

5. Phosphoserine phosphatase (L-serine) (PSP_L), EC 3.1.3.3
   H2O + O-Phospho-L-serine → Phosphate + L-Serine  (cytosol)
   Genes: WT_bin_22_GM000185 or WT_bin_22_GM000944